MetaCyc:GDP-mannose biosynthesis in an organism or community that the file does not name
Subsystem of Model Exported from COBRA Toolbox (emilpaulitz/PCM), a genome-scale metabolic model of an organism or community that the file does not name. It holds 3 reactions and 6 genes.

- alpha-D-Glucose 6-phosphate ⇌ D-Fructose 6-phosphate in the chloroplast. alpha-D-Glucose 6-phosphate ketol-isomerase (EC 5.3.1.9), encoded by LOC117843611 or lcl_NC_048264.1_prot_XP_034580152.1_2732.
- 2 H+, proton + D-Mannose 6-phosphate ⇌ D-Mannose 1-phosphate in the chloroplast. D-mannose 6-phosphate 1,6-phosphomutase (EC 5.4.2.8), encoded by lcl_NC_048264.1_prot_XP_034581576.1_1438 or lcl_NC_048264.1_prot_XP_034581578.1_1437. Evidence and GPR from Uniprot or BRENDA
- 2 H+, proton + D-Mannose 6-phosphate → D-Fructose 6-phosphate in the chloroplast. D-mannose-6-phosphate aldose-ketose-isomerase (EC 5.3.1.8), encoded by Potri.004G099100 or Potri.017G115500. Evidence and GPR from Uniprot or BRENDA